One subsystem of Phycisphaera-mikurensis (paromita98/RECONSTRUCTION-OF-GENOME-SCALE-METABOLIC-MODEL), a genome-scale metabolic model of Phycisphaera mikurensis: 3 reactions and 1 gene.

1. 3-oxoadipate:NAD+ oxidoreductase, EC 1.3.1.32
   H+ + NADH + Maleylacetate => NAD + 3-Oxoadipate  (cytosol)
   Genes: NC_017080_1_3040676_3042100

2. 3-oxoadipate:NADP+ oxidoreductase, EC 1.3.1.32
   H+ + NADPH + Maleylacetate => NADP + 3-Oxoadipate  (cytosol)
   Genes: NC_017080_1_3040676_3042100

3. maleylacetate reductase, EC 1.3.1.32
   H+ + NADH + 5-Methylmaleylacetate => NAD + 2-Methyl-3-oxoadipate  (cytosol)
   Genes: NC_017080_1_3040676_3042100

Subsystem: chlorosalicylate degradation